Transport in Lactobacillus delbrueckii subsp. allosunkii
Subsystem of Lactobacillus delbrueckii subsp. sunkii strain JCM 17838 (Tjmoutinho/Lactobacillus), a genome-scale metabolic model of Lactobacillus delbrueckii subsp. allosunkii. It holds 90 reactions and 67 genes.
The model file names no subsystems; reactions are grouped by the subsystem or pathway that their identifiers have in BiGG, VMH, KEGG or MetaCyc, so a group may be only a fragment of its pathway.

1. L-methionine R-oxide transport via ABC system (rxn05614_c)
   H2O [cytosol] + ATP [cytosol] + L-methionine R-oxide [extracellular] => ADP [cytosol] + Phosphate [cytosol] + H+ [cytosol] + L-methionine R-oxide [cytosol]
   Genes: (1050107_._3_._peg_._173 or 1050107_._3_._peg_._789) and 1050107_._3_._peg_._791

2. Lead (Pb+2) ABC transporter (rxn10344_c)
   H2O [cytosol] + ATP [cytosol] + Pb [cytosol] => ADP [cytosol] + Phosphate [cytosol] + H+ [cytosol] + Pb [extracellular]
   Genes: 1050107_._3_._peg_._664

3. glycine transport in/out via proton symport (rxn05582_c), EC 2.A.3.1.-
   Glycine [extracellular] + H+ [extracellular] <=> Glycine [cytosol] + H+ [cytosol]
   Genes: 1050107_._3_._peg_._1636

4. oligopeptide-transporting ATPase (rxn05542_c), EC 3.6.3.23, 3.A.1.5.-
   H2O [cytosol] + ATP [cytosol] + L-alanylglycine [extracellular] => ADP [cytosol] + Phosphate [cytosol] + H+ [cytosol] + L-alanylglycine [cytosol]
   Genes: (1050107_._3_._peg_._1267 or 1050107_._3_._peg_._335) or (1050107_._3_._peg_._1265 or 1050107_._3_._peg_._333) or (1050107_._3_._peg_._1268 or 1050107_._3_._peg_._334) or (1050107_._3_._peg_._1263 or 1050107_._3_._peg_._1264 or 1050107_._3_._peg_._1289 or 1050107_._3_._peg_._1441 or 1050107_._3_._peg_._1442 or 1050107_._3_._peg_._1520 or 1050107_._3_._peg_._1548 or 1050107_._3_._peg_._1556 or 1050107_._3_._peg_._292 or 1050107_._3_._peg_._324 or 1050107_._3_._peg_._325 or 1050107_._3_._peg_._326 or 1050107_._3_._peg_._327 or 1050107_._3_._peg_._328 or 1050107_._3_._peg_._329 or 1050107_._3_._peg_._330 or 1050107_._3_._peg_._331 or 1050107_._3_._peg_._415 or 1050107_._3_._peg_._468 or 1050107_._3_._peg_._693 or 1050107_._3_._peg_._783 or 1050107_._3_._peg_._904)

5. Dipeptide transport via ABC system (ala-thr) (rxn05545_c), EC 3.A.1.5.-
   H2O [cytosol] + ATP [cytosol] + ala-L-Thr-L [extracellular] => ADP [cytosol] + Phosphate [cytosol] + H+ [cytosol] + ala-L-Thr-L [cytosol]
   Genes: (1050107_._3_._peg_._1267 or 1050107_._3_._peg_._335) or (1050107_._3_._peg_._1265 or 1050107_._3_._peg_._333) or (1050107_._3_._peg_._1268 or 1050107_._3_._peg_._334) or (1050107_._3_._peg_._1263 or 1050107_._3_._peg_._1264 or 1050107_._3_._peg_._1289 or 1050107_._3_._peg_._1441 or 1050107_._3_._peg_._1442 or 1050107_._3_._peg_._1520 or 1050107_._3_._peg_._1548 or 1050107_._3_._peg_._1556 or 1050107_._3_._peg_._292 or 1050107_._3_._peg_._324 or 1050107_._3_._peg_._325 or 1050107_._3_._peg_._326 or 1050107_._3_._peg_._327 or 1050107_._3_._peg_._328 or 1050107_._3_._peg_._329 or 1050107_._3_._peg_._330 or 1050107_._3_._peg_._331 or 1050107_._3_._peg_._415 or 1050107_._3_._peg_._468 or 1050107_._3_._peg_._693 or 1050107_._3_._peg_._783 or 1050107_._3_._peg_._904)

6. Dipeptide transport via ABC system (ala-glu) (rxn05541_c), EC 3.A.1.5.-
   H2O [cytosol] + ATP [cytosol] + ala-L-glu-L [extracellular] => ADP [cytosol] + Phosphate [cytosol] + H+ [cytosol] + ala-L-glu-L [cytosol]
   Genes: (1050107_._3_._peg_._1267 or 1050107_._3_._peg_._335) or (1050107_._3_._peg_._1265 or 1050107_._3_._peg_._333) or (1050107_._3_._peg_._1268 or 1050107_._3_._peg_._334) or (1050107_._3_._peg_._1263 or 1050107_._3_._peg_._1264 or 1050107_._3_._peg_._1289 or 1050107_._3_._peg_._1441 or 1050107_._3_._peg_._1442 or 1050107_._3_._peg_._1520 or 1050107_._3_._peg_._1548 or 1050107_._3_._peg_._1556 or 1050107_._3_._peg_._292 or 1050107_._3_._peg_._324 or 1050107_._3_._peg_._325 or 1050107_._3_._peg_._326 or 1050107_._3_._peg_._327 or 1050107_._3_._peg_._328 or 1050107_._3_._peg_._329 or 1050107_._3_._peg_._330 or 1050107_._3_._peg_._331 or 1050107_._3_._peg_._415 or 1050107_._3_._peg_._468 or 1050107_._3_._peg_._693 or 1050107_._3_._peg_._783 or 1050107_._3_._peg_._904)

7. salicin transport via PEP:Pyr PTS (rxn05647_c)
   Phosphoenolpyruvate [cytosol] + Salicin [extracellular] <=> Pyruvate [cytosol] + Salicin-6P [cytosol]
   Genes: 1050107_._3_._peg_._199 and 1050107_._3_._peg_._199 and 1050107_._3_._peg_._199 and 1050107_._3_._peg_._592

8. D-glucosamine transport via PEP:Pyr PTS (rxn05569_c)
   Phosphoenolpyruvate [cytosol] + GLUM [extracellular] <=> Pyruvate [cytosol] + D-Glucosamine phosphate [cytosol]
   Genes: 1050107_._3_._peg_._592

9. D-fructose transport via PEP:Pyr PTS (rxn05560_c)
   Phosphoenolpyruvate [cytosol] + D-Fructose [extracellular] <=> Pyruvate [cytosol] + D-fructose-1-phosphate [cytosol]
   Genes: 1050107_._3_._peg_._1828 and 1050107_._3_._peg_._1828 and 1050107_._3_._peg_._1828 and 1050107_._3_._peg_._592

10. mannitol transport via PEP:Pyr PTS (rxn05617_c)
   Phosphoenolpyruvate [cytosol] + D-Mannitol [extracellular] <=> Pyruvate [cytosol] + D-mannitol-1-phosphate [cytosol]
   Genes: 1050107_._3_._peg_._523 and 1050107_._3_._peg_._523 and 1050107_._3_._peg_._524 and 1050107_._3_._peg_._592

11. maltose transport via PEP:Pyr PTS (rxn05607_c)
   Phosphoenolpyruvate [cytosol] + Maltose [extracellular] <=> Pyruvate [cytosol] + maltose-6-phosphate [cytosol]
   Genes: 1050107_._3_._peg_._592

12. sucrose transport via PEP:Pyr PTS (rxn05655_c)
   Phosphoenolpyruvate [cytosol] + Sucrose [extracellular] <=> Pyruvate [cytosol] + 6-Phosphosucrose [cytosol]
   Genes: 1050107_._3_._peg_._1615 and 1050107_._3_._peg_._1615 and 1050107_._3_._peg_._592

13. Galactitol transport via PEP:Pyr PTS (rxn05567_c)
   Phosphoenolpyruvate [cytosol] + Dulcose [extracellular] <=> Pyruvate [cytosol] + Galactitol 1-phosphate [cytosol]
   Genes: 1050107_._3_._peg_._592

14. N-Acetyl-D-glucosamine transport via PEP:Pyr PTS (rxn05485_c)
   Phosphoenolpyruvate [cytosol] + N-Acetyl-D-glucosamine [extracellular] <=> Pyruvate [cytosol] + N-Acetyl-D-glucosamine 6-phosphate [cytosol]
   Genes: 1050107_._3_._peg_._592

15. arbutin transport via PEP:Pyr PTS (rxn05501_c)
   Phosphoenolpyruvate [cytosol] + Ursin [extracellular] <=> Pyruvate [cytosol] + Arbutin-6P [cytosol]
   Genes: 1050107_._3_._peg_._199 and 1050107_._3_._peg_._199 and 1050107_._3_._peg_._199 and 1050107_._3_._peg_._592

16. D-sorbitol transport via PEP:Pyr PTS (rxn10184_c)
   Phosphoenolpyruvate [cytosol] + Sorbitol [extracellular] <=> Pyruvate [cytosol] + Sorbitol 6-phosphate [cytosol]
   Genes: 1050107_._3_._peg_._592

17. D-mannose transport via PEP:Pyr PTS (rxn05610_c)
   Phosphoenolpyruvate [cytosol] + D-Mannose [extracellular] <=> Pyruvate [cytosol] + D-mannose-6-phosphate [cytosol]
   Genes: 1050107_._3_._peg_._1639 or (1050107_._3_._peg_._1640 and 1050107_._3_._peg_._1641 and 1050107_._3_._peg_._1641 and 1050107_._3_._peg_._592)

18. D-glucose transport via PEP:Pyr PTS (rxn05226_c)
   D-Glucose [extracellular] + Phosphoenolpyruvate [cytosol] <=> Pyruvate [cytosol] + D-glucose-6-phosphate [cytosol]
   Genes: 1050107_._3_._peg_._592

19. trehalose transport via PEP:Pyr PTS (rxn02005_c)
   Phosphoenolpyruvate [cytosol] + TRHL [extracellular] <=> Pyruvate [cytosol] + Trehalose 6-phosphate [cytosol]
   Genes: 1050107_._3_._peg_._1749 and 1050107_._3_._peg_._1749 and 1050107_._3_._peg_._592

20. cellobiose transport via PEP:Pyr PTS (rxn05518_c)
   Phosphoenolpyruvate [cytosol] + CELB [extracellular] <=> Pyruvate [cytosol] + cellobiose 6-phoshate [cytosol]
   Genes: 1050107_._3_._peg_._1896 or 1050107_._3_._peg_._563

21. Cadmium-translocating P-type ATPase (rxn05516_c), EC 3.6.3.3, 3.6.3.46, 3.A.3.-.-
   H2O [cytosol] + ATP [cytosol] + Cd2+ [cytosol] => ADP [cytosol] + Phosphate [cytosol] + H+ [cytosol] + Cd2+ [extracellular]
   Genes: 1050107_._3_._peg_._664

22. H2Ot5 (rxn05319_c)
   H2O [cytosol] => H2O [extracellular]

23. oligopeptide-transporting ATPase (rxn05539_c), EC 3.6.3.23, 3.A.1.5.-
   H2O [cytosol] + ATP [cytosol] + Cys-Gly [extracellular] => ADP [cytosol] + Phosphate [cytosol] + H+ [cytosol] + Cys-Gly [cytosol]
   Genes: (1050107_._3_._peg_._1267 or 1050107_._3_._peg_._335) or (1050107_._3_._peg_._1265 or 1050107_._3_._peg_._333) or (1050107_._3_._peg_._1268 or 1050107_._3_._peg_._334) or (1050107_._3_._peg_._1263 or 1050107_._3_._peg_._1264 or 1050107_._3_._peg_._1289 or 1050107_._3_._peg_._1441 or 1050107_._3_._peg_._1442 or 1050107_._3_._peg_._1520 or 1050107_._3_._peg_._1548 or 1050107_._3_._peg_._1556 or 1050107_._3_._peg_._292 or 1050107_._3_._peg_._324 or 1050107_._3_._peg_._325 or 1050107_._3_._peg_._326 or 1050107_._3_._peg_._327 or 1050107_._3_._peg_._328 or 1050107_._3_._peg_._329 or 1050107_._3_._peg_._330 or 1050107_._3_._peg_._331 or 1050107_._3_._peg_._415 or 1050107_._3_._peg_._468 or 1050107_._3_._peg_._693 or 1050107_._3_._peg_._783 or 1050107_._3_._peg_._904)

24. Ammonia transport via diffusion (rxn05466_c)
   NH3 [extracellular] <=> NH3 [cytosol]
   Genes: 1050107_._3_._peg_._1532

25. arginine/ornithine antiporter (rxn10131_c)
   L-Arginine [extracellular] + Ornithine [cytosol] <=> L-Arginine [cytosol] + Ornithine [extracellular]
   Genes: 1050107_._3_._peg_._1659

26. oligopeptide-transporting ATPase (rxn05535_c), EC 3.6.3.23, 3.A.1.5.-
   H2O [cytosol] + ATP [cytosol] + Gly-Met [extracellular] => ADP [cytosol] + Phosphate [cytosol] + H+ [cytosol] + Gly-Met [cytosol]
   Genes: (1050107_._3_._peg_._1267 or 1050107_._3_._peg_._335) or (1050107_._3_._peg_._1265 or 1050107_._3_._peg_._333) or (1050107_._3_._peg_._1268 or 1050107_._3_._peg_._334) or (1050107_._3_._peg_._1263 or 1050107_._3_._peg_._1264 or 1050107_._3_._peg_._1289 or 1050107_._3_._peg_._1441 or 1050107_._3_._peg_._1442 or 1050107_._3_._peg_._1520 or 1050107_._3_._peg_._1548 or 1050107_._3_._peg_._1556 or 1050107_._3_._peg_._292 or 1050107_._3_._peg_._324 or 1050107_._3_._peg_._325 or 1050107_._3_._peg_._326 or 1050107_._3_._peg_._327 or 1050107_._3_._peg_._328 or 1050107_._3_._peg_._329 or 1050107_._3_._peg_._330 or 1050107_._3_._peg_._331 or 1050107_._3_._peg_._415 or 1050107_._3_._peg_._468 or 1050107_._3_._peg_._693 or 1050107_._3_._peg_._783 or 1050107_._3_._peg_._904)

27. phosphate-transporting ATPase (rxn05145_c), EC 3.6.3.27, 3.A.1.7.-, 7.3.2.1
   H2O [cytosol] + ATP [cytosol] + Phosphate [extracellular] <=> ADP [cytosol] + 2 Phosphate [cytosol] + H+ [cytosol]
   Genes: 1050107_._3_._peg_._908 and 1050107_._3_._peg_._909 and 1050107_._3_._peg_._910 and 1050107_._3_._peg_._911

28. nonpolar-amino-acid-transporting ATPase (rxn05219_c), EC 3.6.3.22
   H2O [cytosol] + ATP [cytosol] + L-Methionine [extracellular] => ADP [cytosol] + Phosphate [cytosol] + L-Methionine [cytosol] + H+ [cytosol]
   Genes: (1050107_._3_._peg_._173 or 1050107_._3_._peg_._789) and 1050107_._3_._peg_._791

29. zinc transport via ABC system (rxn05150_c), EC 3.A.1.15.-, 7.2.2.s
   H2O [cytosol] + ATP [cytosol] + Zn2+ [extracellular] => ADP [cytosol] + Phosphate [cytosol] + Zn2+ [cytosol] + H+ [cytosol]
   Genes: 1050107_._3_._peg_._1825

30. oligopeptide-transporting ATPase (rxn05533_c), EC 3.6.3.23, 3.A.1.5.-
   H2O [cytosol] + ATP [cytosol] + ala-L-asp-L [extracellular] => ADP [cytosol] + Phosphate [cytosol] + H+ [cytosol] + ala-L-asp-L [cytosol]
   Genes: (1050107_._3_._peg_._1267 or 1050107_._3_._peg_._335) or (1050107_._3_._peg_._1265 or 1050107_._3_._peg_._333) or (1050107_._3_._peg_._1268 or 1050107_._3_._peg_._334) or (1050107_._3_._peg_._1263 or 1050107_._3_._peg_._1264 or 1050107_._3_._peg_._1289 or 1050107_._3_._peg_._1441 or 1050107_._3_._peg_._1442 or 1050107_._3_._peg_._1520 or 1050107_._3_._peg_._1548 or 1050107_._3_._peg_._1556 or 1050107_._3_._peg_._292 or 1050107_._3_._peg_._324 or 1050107_._3_._peg_._325 or 1050107_._3_._peg_._326 or 1050107_._3_._peg_._327 or 1050107_._3_._peg_._328 or 1050107_._3_._peg_._329 or 1050107_._3_._peg_._330 or 1050107_._3_._peg_._331 or 1050107_._3_._peg_._415 or 1050107_._3_._peg_._468 or 1050107_._3_._peg_._693 or 1050107_._3_._peg_._783 or 1050107_._3_._peg_._904)

31. Gly-Phe ABC transporters (rxn12850_c), EC 3.A.1.5.-
   H2O [cytosol] + ATP [cytosol] + Gly-Phe [extracellular] => ADP [cytosol] + Phosphate [cytosol] + H+ [cytosol] + Gly-Phe [cytosol]
   Genes: (1050107_._3_._peg_._1267 or 1050107_._3_._peg_._335) or (1050107_._3_._peg_._1265 or 1050107_._3_._peg_._333) or (1050107_._3_._peg_._1268 or 1050107_._3_._peg_._334) or (1050107_._3_._peg_._1263 or 1050107_._3_._peg_._1264 or 1050107_._3_._peg_._1289 or 1050107_._3_._peg_._1441 or 1050107_._3_._peg_._1442 or 1050107_._3_._peg_._1520 or 1050107_._3_._peg_._1548 or 1050107_._3_._peg_._1556 or 1050107_._3_._peg_._292 or 1050107_._3_._peg_._324 or 1050107_._3_._peg_._325 or 1050107_._3_._peg_._326 or 1050107_._3_._peg_._327 or 1050107_._3_._peg_._328 or 1050107_._3_._peg_._329 or 1050107_._3_._peg_._330 or 1050107_._3_._peg_._331 or 1050107_._3_._peg_._415 or 1050107_._3_._peg_._468 or 1050107_._3_._peg_._693 or 1050107_._3_._peg_._783 or 1050107_._3_._peg_._904)

32. D-serine transport via proton symport (rxn05649_c), EC 2.A.3.1.-
   H+ [extracellular] + D-Serine [extracellular] <=> H+ [cytosol] + D-Serine [cytosol]
   Genes: 1050107_._3_._peg_._1636

33. SERt2 (rxn05307_c), EC 2.A.42.-.-
   L-Serine [extracellular] + H+ [extracellular] <=> L-Serine [cytosol] + H+ [cytosol]
   Genes: 1050107_._3_._peg_._1636

34. D-methionine transport via ABC system (rxn05183_c), EC 7.4.2.j
   H2O [cytosol] + ATP [cytosol] + D-Methionine [extracellular] => ADP [cytosol] + Phosphate [cytosol] + H+ [cytosol] + D-Methionine [cytosol]
   Genes: (1050107_._3_._peg_._173 or 1050107_._3_._peg_._789) and 1050107_._3_._peg_._791

35. Butyro-betaine ABC transport (rxn05193_c)
   H2O [cytosol] + ATP [cytosol] + Butyro-betaine [extracellular] => ADP [cytosol] + Phosphate [cytosol] + H+ [cytosol] + Butyro-betaine [cytosol]
   Genes: 1050107_._3_._peg_._1097 and 1050107_._3_._peg_._1097 and 1050107_._3_._peg_._1098

36. Gly-Cys ABC transporters (rxn12848_c), EC 3.A.1.5.-
   H2O [cytosol] + ATP [cytosol] + Gly-Cys [extracellular] => ADP [cytosol] + Phosphate [cytosol] + H+ [cytosol] + Gly-Cys [cytosol]
   Genes: (1050107_._3_._peg_._1267 or 1050107_._3_._peg_._335) or (1050107_._3_._peg_._1265 or 1050107_._3_._peg_._333) or (1050107_._3_._peg_._1268 or 1050107_._3_._peg_._334) or (1050107_._3_._peg_._1263 or 1050107_._3_._peg_._1264 or 1050107_._3_._peg_._1289 or 1050107_._3_._peg_._1441 or 1050107_._3_._peg_._1442 or 1050107_._3_._peg_._1520 or 1050107_._3_._peg_._1548 or 1050107_._3_._peg_._1556 or 1050107_._3_._peg_._292 or 1050107_._3_._peg_._324 or 1050107_._3_._peg_._325 or 1050107_._3_._peg_._326 or 1050107_._3_._peg_._327 or 1050107_._3_._peg_._328 or 1050107_._3_._peg_._329 or 1050107_._3_._peg_._330 or 1050107_._3_._peg_._331 or 1050107_._3_._peg_._415 or 1050107_._3_._peg_._468 or 1050107_._3_._peg_._693 or 1050107_._3_._peg_._783 or 1050107_._3_._peg_._904)

37. Xanthine ion-coupled transport (rxn05202_c), EC 2.A.40.-.-
   H+ [extracellular] + XAN [extracellular] <=> H+ [cytosol] + XAN [cytosol]
   Genes: 1050107_._3_._peg_._346

38. oligopeptide-transporting ATPase (rxn05547_c), EC 3.6.3.23, 3.A.1.5.-
   H2O [cytosol] + ATP [cytosol] + Gly-Gln [extracellular] => ADP [cytosol] + Phosphate [cytosol] + H+ [cytosol] + Gly-Gln [cytosol]
   Genes: (1050107_._3_._peg_._1267 or 1050107_._3_._peg_._335) or (1050107_._3_._peg_._1265 or 1050107_._3_._peg_._333) or (1050107_._3_._peg_._1268 or 1050107_._3_._peg_._334) or (1050107_._3_._peg_._1263 or 1050107_._3_._peg_._1264 or 1050107_._3_._peg_._1289 or 1050107_._3_._peg_._1441 or 1050107_._3_._peg_._1442 or 1050107_._3_._peg_._1520 or 1050107_._3_._peg_._1548 or 1050107_._3_._peg_._1556 or 1050107_._3_._peg_._292 or 1050107_._3_._peg_._324 or 1050107_._3_._peg_._325 or 1050107_._3_._peg_._326 or 1050107_._3_._peg_._327 or 1050107_._3_._peg_._328 or 1050107_._3_._peg_._329 or 1050107_._3_._peg_._330 or 1050107_._3_._peg_._331 or 1050107_._3_._peg_._415 or 1050107_._3_._peg_._468 or 1050107_._3_._peg_._693 or 1050107_._3_._peg_._783 or 1050107_._3_._peg_._904)

39. riboflavin transport in via proton symport (rxn05645_c)
   H+ [extracellular] + Riboflavin [extracellular] <=> H+ [cytosol] + Riboflavin [cytosol]
   Genes: 1050107_._3_._peg_._833

40. D-alanine transport via proton symport (rxn05494_c), EC 2.A.3.1.-
   H+ [extracellular] + D-Alanine [extracellular] <=> H+ [cytosol] + D-Alanine [cytosol]
   Genes: 1050107_._3_._peg_._1636 or 1050107_._3_._peg_._1636

41. Glycine betaine transport via ABC system (rxn05181_c), EC 3.A.1.12.-
   H2O [cytosol] + ATP [cytosol] + BET [extracellular] => ADP [cytosol] + Phosphate [cytosol] + H+ [cytosol] + BET [cytosol]
   Genes: (1050107_._3_._peg_._1097 and 1050107_._3_._peg_._1097 and 1050107_._3_._peg_._1098) or 1050107_._3_._peg_._1098

42. Gly-Try ABC transporters (rxn12851_c), EC 3.A.1.5.-
   H2O [cytosol] + ATP [cytosol] + Gly-Tyr [extracellular] => ADP [cytosol] + Phosphate [cytosol] + H+ [cytosol] + Gly-Tyr [cytosol]
   Genes: (1050107_._3_._peg_._1267 or 1050107_._3_._peg_._335) or (1050107_._3_._peg_._1265 or 1050107_._3_._peg_._333) or (1050107_._3_._peg_._1268 or 1050107_._3_._peg_._334) or (1050107_._3_._peg_._1263 or 1050107_._3_._peg_._1264 or 1050107_._3_._peg_._1289 or 1050107_._3_._peg_._1441 or 1050107_._3_._peg_._1442 or 1050107_._3_._peg_._1520 or 1050107_._3_._peg_._1548 or 1050107_._3_._peg_._1556 or 1050107_._3_._peg_._292 or 1050107_._3_._peg_._324 or 1050107_._3_._peg_._325 or 1050107_._3_._peg_._326 or 1050107_._3_._peg_._327 or 1050107_._3_._peg_._328 or 1050107_._3_._peg_._329 or 1050107_._3_._peg_._330 or 1050107_._3_._peg_._331 or 1050107_._3_._peg_._415 or 1050107_._3_._peg_._468 or 1050107_._3_._peg_._693 or 1050107_._3_._peg_._783 or 1050107_._3_._peg_._904)

43. ATP phosphohydrolase (ferric-ion-transporting) (rxn05195_c), EC 3.6.3.30, 7.2.2.e
   H2O [cytosol] + ATP [cytosol] + fe3 [extracellular] => ADP [cytosol] + Phosphate [cytosol] + H+ [cytosol] + fe3 [cytosol]

44. Proton sodium antiport (rxn05209_c)
   H+ [cytosol] + Na+ [extracellular] <=> H+ [extracellular] + Na+ [cytosol]
   Genes: 1050107_._3_._peg_._16 or (1050107_._3_._peg_._16 and 1050107_._3_._peg_._1642)

45. cobalt transport in/out via permease (no H+) (rxn10474_c)
   Co2+ [cytosol] <=> Co2+ [extracellular]
   Genes: 1050107_._3_._peg_._1682

46. arsenobetaine transport in via ABC system (rxn05504_c)
   H2O [cytosol] + ATP [cytosol] + ARSENOBETAINE [extracellular] => ADP [cytosol] + Phosphate [cytosol] + H+ [cytosol] + ARSENOBETAINE [cytosol]
   Genes: 1050107_._3_._peg_._1097 and 1050107_._3_._peg_._1097 and 1050107_._3_._peg_._1098

47. L-methionine S-oxide transport via ABC system (rxn05613_c)
   H2O [cytosol] + ATP [cytosol] + L-Methionine S-oxide [extracellular] => ADP [cytosol] + Phosphate [cytosol] + H+ [cytosol] + L-Methionine S-oxide [cytosol]
   Genes: (1050107_._3_._peg_._173 or 1050107_._3_._peg_._789) and 1050107_._3_._peg_._791

48. Mercury (Hg+2) ABC transporter (rxn10343_c)
   H2O [cytosol] + ATP [cytosol] + Hg2+ [cytosol] => ADP [cytosol] + Phosphate [cytosol] + H+ [cytosol] + Hg2+ [extracellular]
   Genes: 1050107_._3_._peg_._664

49. oligopeptide-transporting ATPase (rxn05544_c), EC 3.6.3.23, 3.A.1.5.-
   H2O [cytosol] + ATP [cytosol] + Ala-Leu [extracellular] => ADP [cytosol] + Phosphate [cytosol] + H+ [cytosol] + Ala-Leu [cytosol]
   Genes: (1050107_._3_._peg_._1267 or 1050107_._3_._peg_._335) or (1050107_._3_._peg_._1265 or 1050107_._3_._peg_._333) or (1050107_._3_._peg_._1268 or 1050107_._3_._peg_._334) or (1050107_._3_._peg_._1263 or 1050107_._3_._peg_._1264 or 1050107_._3_._peg_._1289 or 1050107_._3_._peg_._1441 or 1050107_._3_._peg_._1442 or 1050107_._3_._peg_._1520 or 1050107_._3_._peg_._1548 or 1050107_._3_._peg_._1556 or 1050107_._3_._peg_._292 or 1050107_._3_._peg_._324 or 1050107_._3_._peg_._325 or 1050107_._3_._peg_._326 or 1050107_._3_._peg_._327 or 1050107_._3_._peg_._328 or 1050107_._3_._peg_._329 or 1050107_._3_._peg_._330 or 1050107_._3_._peg_._331 or 1050107_._3_._peg_._415 or 1050107_._3_._peg_._468 or 1050107_._3_._peg_._693 or 1050107_._3_._peg_._783 or 1050107_._3_._peg_._904)

50. oligopeptide-transporting ATPase (rxn05537_c), EC 3.6.3.23
   H2O [cytosol] + ATP [cytosol] + gly-asp-L [extracellular] => ADP [cytosol] + Phosphate [cytosol] + H+ [cytosol] + gly-asp-L [cytosol]
   Genes: (1050107_._3_._peg_._1267 or 1050107_._3_._peg_._335) or (1050107_._3_._peg_._1265 or 1050107_._3_._peg_._333) or (1050107_._3_._peg_._1268 or 1050107_._3_._peg_._334) or (1050107_._3_._peg_._1263 or 1050107_._3_._peg_._1264 or 1050107_._3_._peg_._1289 or 1050107_._3_._peg_._1441 or 1050107_._3_._peg_._1442 or 1050107_._3_._peg_._1520 or 1050107_._3_._peg_._1548 or 1050107_._3_._peg_._1556 or 1050107_._3_._peg_._292 or 1050107_._3_._peg_._324 or 1050107_._3_._peg_._325 or 1050107_._3_._peg_._326 or 1050107_._3_._peg_._327 or 1050107_._3_._peg_._328 or 1050107_._3_._peg_._329 or 1050107_._3_._peg_._330 or 1050107_._3_._peg_._331 or 1050107_._3_._peg_._415 or 1050107_._3_._peg_._468 or 1050107_._3_._peg_._693 or 1050107_._3_._peg_._783 or 1050107_._3_._peg_._904)

51. Hypoxanthine ion-coupled transport (rxn05201_c)
   H+ [extracellular] + HYXN [extracellular] <=> H+ [cytosol] + HYXN [cytosol]
   Genes: 1050107_._3_._peg_._60

52. Crotono-betaine ABC transport (rxn05192_c)
   H2O [cytosol] + ATP [cytosol] + crotonobetaine [extracellular] => ADP [cytosol] + Phosphate [cytosol] + H+ [cytosol] + crotonobetaine [cytosol]
   Genes: 1050107_._3_._peg_._1097 and 1050107_._3_._peg_._1097 and 1050107_._3_._peg_._1098

53. Dipeptide transport via ABC system (gly-pro-L) (rxn05538_c), EC 3.A.1.5.-
   H2O [cytosol] + ATP [cytosol] + gly-pro-L [extracellular] => ADP [cytosol] + Phosphate [cytosol] + H+ [cytosol] + gly-pro-L [cytosol]
   Genes: (1050107_._3_._peg_._1267 or 1050107_._3_._peg_._335) or (1050107_._3_._peg_._1265 or 1050107_._3_._peg_._333) or (1050107_._3_._peg_._1268 or 1050107_._3_._peg_._334) or (1050107_._3_._peg_._1263 or 1050107_._3_._peg_._1264 or 1050107_._3_._peg_._1289 or 1050107_._3_._peg_._1441 or 1050107_._3_._peg_._1442 or 1050107_._3_._peg_._1520 or 1050107_._3_._peg_._1548 or 1050107_._3_._peg_._1556 or 1050107_._3_._peg_._292 or 1050107_._3_._peg_._324 or 1050107_._3_._peg_._325 or 1050107_._3_._peg_._326 or 1050107_._3_._peg_._327 or 1050107_._3_._peg_._328 or 1050107_._3_._peg_._329 or 1050107_._3_._peg_._330 or 1050107_._3_._peg_._331 or 1050107_._3_._peg_._415 or 1050107_._3_._peg_._468 or 1050107_._3_._peg_._693 or 1050107_._3_._peg_._783 or 1050107_._3_._peg_._904)

54. Gly-Leu ABC transporters (rxn12849_c), EC 3.A.1.5.-
   H2O [cytosol] + ATP [cytosol] + Gly-Leu [extracellular] => ADP [cytosol] + Phosphate [cytosol] + H+ [cytosol] + Gly-Leu [cytosol]
   Genes: (1050107_._3_._peg_._1267 or 1050107_._3_._peg_._335) or (1050107_._3_._peg_._1265 or 1050107_._3_._peg_._333) or (1050107_._3_._peg_._1268 or 1050107_._3_._peg_._334) or (1050107_._3_._peg_._1263 or 1050107_._3_._peg_._1264 or 1050107_._3_._peg_._1289 or 1050107_._3_._peg_._1441 or 1050107_._3_._peg_._1442 or 1050107_._3_._peg_._1520 or 1050107_._3_._peg_._1548 or 1050107_._3_._peg_._1556 or 1050107_._3_._peg_._292 or 1050107_._3_._peg_._324 or 1050107_._3_._peg_._325 or 1050107_._3_._peg_._326 or 1050107_._3_._peg_._327 or 1050107_._3_._peg_._328 or 1050107_._3_._peg_._329 or 1050107_._3_._peg_._330 or 1050107_._3_._peg_._331 or 1050107_._3_._peg_._415 or 1050107_._3_._peg_._468 or 1050107_._3_._peg_._693 or 1050107_._3_._peg_._783 or 1050107_._3_._peg_._904)

55. Biotin ABC transporter (rxn05223_c)
   H2O [cytosol] + ATP [cytosol] + BIOT [extracellular] => ADP [cytosol] + Phosphate [cytosol] + H+ [cytosol] + BIOT [cytosol]
   Genes: 1050107_._3_._peg_._159

56. O2 transport via diffusion (rxn05468_c)
   O2 [extracellular] <=> O2 [cytosol]

57. Dipeptide transport via ABC system (gly-glu) (rxn05534_c)
   H2O [cytosol] + ATP [cytosol] + gly-glu-L [extracellular] => ADP [cytosol] + Phosphate [cytosol] + H+ [cytosol] + gly-glu-L [cytosol]
   Genes: (1050107_._3_._peg_._1267 or 1050107_._3_._peg_._335) or (1050107_._3_._peg_._1265 or 1050107_._3_._peg_._333) or (1050107_._3_._peg_._1268 or 1050107_._3_._peg_._334) or (1050107_._3_._peg_._1263 or 1050107_._3_._peg_._1264 or 1050107_._3_._peg_._1289 or 1050107_._3_._peg_._1441 or 1050107_._3_._peg_._1442 or 1050107_._3_._peg_._1520 or 1050107_._3_._peg_._1548 or 1050107_._3_._peg_._1556 or 1050107_._3_._peg_._292 or 1050107_._3_._peg_._324 or 1050107_._3_._peg_._325 or 1050107_._3_._peg_._326 or 1050107_._3_._peg_._327 or 1050107_._3_._peg_._328 or 1050107_._3_._peg_._329 or 1050107_._3_._peg_._330 or 1050107_._3_._peg_._331 or 1050107_._3_._peg_._415 or 1050107_._3_._peg_._468 or 1050107_._3_._peg_._693 or 1050107_._3_._peg_._783 or 1050107_._3_._peg_._904)

58. oligopeptide-transporting ATPase (rxn05540_c), EC 3.6.3.23, 3.A.1.5.-
   H2O [cytosol] + ATP [cytosol] + Ala-Gln [extracellular] => ADP [cytosol] + Phosphate [cytosol] + H+ [cytosol] + Ala-Gln [cytosol]
   Genes: (1050107_._3_._peg_._1267 or 1050107_._3_._peg_._335) or (1050107_._3_._peg_._1265 or 1050107_._3_._peg_._333) or (1050107_._3_._peg_._1268 or 1050107_._3_._peg_._334) or (1050107_._3_._peg_._1263 or 1050107_._3_._peg_._1264 or 1050107_._3_._peg_._1289 or 1050107_._3_._peg_._1441 or 1050107_._3_._peg_._1442 or 1050107_._3_._peg_._1520 or 1050107_._3_._peg_._1548 or 1050107_._3_._peg_._1556 or 1050107_._3_._peg_._292 or 1050107_._3_._peg_._324 or 1050107_._3_._peg_._325 or 1050107_._3_._peg_._326 or 1050107_._3_._peg_._327 or 1050107_._3_._peg_._328 or 1050107_._3_._peg_._329 or 1050107_._3_._peg_._330 or 1050107_._3_._peg_._331 or 1050107_._3_._peg_._415 or 1050107_._3_._peg_._468 or 1050107_._3_._peg_._693 or 1050107_._3_._peg_._783 or 1050107_._3_._peg_._904)

59. Uracil permease (rxn05197_c), EC 2.A.40.-.-
   H+ [extracellular] + Uracil [extracellular] <=> H+ [cytosol] + Uracil [cytosol]
   Genes: 1050107_._3_._peg_._566

60. ATP phosphohydrolase (polar-amino-acid-importing) (rxn05155_c), EC 3.6.3.21, 7.4.2.1
   H2O [cytosol] + ATP [cytosol] + L-Glutamine [extracellular] => ADP [cytosol] + Phosphate [cytosol] + L-Glutamine [cytosol] + H+ [cytosol]
   Genes: 1050107_._3_._peg_._541 or 1050107_._3_._peg_._59

61. Dipeptide transport via ABC system (met-ala) (rxn05536_c), EC 3.A.1.5.-
   H2O [cytosol] + ATP [cytosol] + met-L-ala-L [extracellular] => ADP [cytosol] + Phosphate [cytosol] + H+ [cytosol] + met-L-ala-L [cytosol]
   Genes: (1050107_._3_._peg_._1267 or 1050107_._3_._peg_._335) or (1050107_._3_._peg_._1265 or 1050107_._3_._peg_._333) or (1050107_._3_._peg_._1268 or 1050107_._3_._peg_._334) or (1050107_._3_._peg_._1263 or 1050107_._3_._peg_._1264 or 1050107_._3_._peg_._1289 or 1050107_._3_._peg_._1441 or 1050107_._3_._peg_._1442 or 1050107_._3_._peg_._1520 or 1050107_._3_._peg_._1548 or 1050107_._3_._peg_._1556 or 1050107_._3_._peg_._292 or 1050107_._3_._peg_._324 or 1050107_._3_._peg_._325 or 1050107_._3_._peg_._326 or 1050107_._3_._peg_._327 or 1050107_._3_._peg_._328 or 1050107_._3_._peg_._329 or 1050107_._3_._peg_._330 or 1050107_._3_._peg_._331 or 1050107_._3_._peg_._415 or 1050107_._3_._peg_._468 or 1050107_._3_._peg_._693 or 1050107_._3_._peg_._783 or 1050107_._3_._peg_._904)

62. Dipeptide transport via ABC system (gly-asn) (rxn05546_c), EC 3.A.1.5.-
   H2O [cytosol] + ATP [cytosol] + gly-asn-L [extracellular] => ADP [cytosol] + Phosphate [cytosol] + H+ [cytosol] + gly-asn-L [cytosol]
   Genes: (1050107_._3_._peg_._1267 or 1050107_._3_._peg_._335) or (1050107_._3_._peg_._1265 or 1050107_._3_._peg_._333) or (1050107_._3_._peg_._1268 or 1050107_._3_._peg_._334) or (1050107_._3_._peg_._1263 or 1050107_._3_._peg_._1264 or 1050107_._3_._peg_._1289 or 1050107_._3_._peg_._1441 or 1050107_._3_._peg_._1442 or 1050107_._3_._peg_._1520 or 1050107_._3_._peg_._1548 or 1050107_._3_._peg_._1556 or 1050107_._3_._peg_._292 or 1050107_._3_._peg_._324 or 1050107_._3_._peg_._325 or 1050107_._3_._peg_._326 or 1050107_._3_._peg_._327 or 1050107_._3_._peg_._328 or 1050107_._3_._peg_._329 or 1050107_._3_._peg_._330 or 1050107_._3_._peg_._331 or 1050107_._3_._peg_._415 or 1050107_._3_._peg_._468 or 1050107_._3_._peg_._693 or 1050107_._3_._peg_._783 or 1050107_._3_._peg_._904)

63. Potassium uptake (rxn05206_c), EC 1.A.1.-.-
   K+ [extracellular] <=> K+ [cytosol]
   Genes: 1050107_._3_._peg_._1464

64. oligopeptide-transporting ATPase (rxn05543_c), EC 3.6.3.23, 3.A.1.5.-
   H2O [cytosol] + ATP [cytosol] + Ala-His [extracellular] => ADP [cytosol] + Phosphate [cytosol] + H+ [cytosol] + Ala-His [cytosol]
   Genes: (1050107_._3_._peg_._1267 or 1050107_._3_._peg_._335) or (1050107_._3_._peg_._1265 or 1050107_._3_._peg_._333) or (1050107_._3_._peg_._1268 or 1050107_._3_._peg_._334) or (1050107_._3_._peg_._1263 or 1050107_._3_._peg_._1264 or 1050107_._3_._peg_._1289 or 1050107_._3_._peg_._1441 or 1050107_._3_._peg_._1442 or 1050107_._3_._peg_._1520 or 1050107_._3_._peg_._1548 or 1050107_._3_._peg_._1556 or 1050107_._3_._peg_._292 or 1050107_._3_._peg_._324 or 1050107_._3_._peg_._325 or 1050107_._3_._peg_._326 or 1050107_._3_._peg_._327 or 1050107_._3_._peg_._328 or 1050107_._3_._peg_._329 or 1050107_._3_._peg_._330 or 1050107_._3_._peg_._331 or 1050107_._3_._peg_._415 or 1050107_._3_._peg_._468 or 1050107_._3_._peg_._693 or 1050107_._3_._peg_._783 or 1050107_._3_._peg_._904)

65. thiamine transport via ABC system (rxn05177_c), EC 7.6.2.p
   H2O [cytosol] + ATP [cytosol] + Thiamin [extracellular] => ADP [cytosol] + Phosphate [cytosol] + H+ [cytosol] + Thiamin [cytosol]
   Genes: 1050107_._3_._peg_._225 and 1050107_._3_._peg_._226

66. CO2 transporter via diffusion (rxn05467_c)
   CO2 [extracellular] <=> CO2 [cytosol]

67. Heme transport via ABC system (rxn05148_c)
   H2O [cytosol] + ATP [cytosol] + Heme [extracellular] => ADP [cytosol] + Phosphate [cytosol] + Heme [cytosol] + H+ [cytosol]

68. L-tryptophan transport in via proton symport (rxn05663_c), EC 2.A.3.1.-
   L-Tryptophan [extracellular] + H+ [extracellular] => L-Tryptophan [cytosol] + H+ [cytosol]

69. CoA transporter (rxn10832_c)
   CoA [extracellular] => CoA [cytosol]

70. Transport of putrescine, extracellular (rxn05687_c)
   H+ [extracellular] + Putrescine [extracellular] => H+ [cytosol] + Putrescine [cytosol]

71. Menaquinone transport (rxn12664_c)
   Menaquinone 7 [extracellular] => Menaquinone 7 [cytosol]

72. M-diaminopimelic acid ABC transport (rxn10145_c), EC 7.4.2.-
   H2O [cytosol] + ATP [cytosol] + meso-2,6-Diaminopimelate [extracellular] => ADP [cytosol] + Phosphate [cytosol] + H+ [cytosol] + meso-2,6-Diaminopimelate [cytosol]

73. folate transport via proton simport (rxn05255_c)
   H+ [extracellular] + Folate [extracellular] => H+ [cytosol] + Folate [cytosol]

74. manganese transport in via proton symport (rxn05618_c), EC 2.A.55.-.-
   Mn2+ [extracellular] + H+ [extracellular] => Mn2+ [cytosol] + H+ [cytosol]

75. Octadecanoate transport via proton symport (rxn10161_c)
   H+ [extracellular] + ocdca [extracellular] => H+ [cytosol] + ocdca [cytosol]

76. sulfate transport in via proton symport (rxn05651_c), EC 2.A.53.-.-
   Sulfate [extracellular] + H+ [extracellular] => Sulfate [cytosol] + H+ [cytosol]

77. nonpolar-amino-acid-transporting ATPase (rxn05179_c), EC 3.6.3.22
   H2O [cytosol] + ATP [cytosol] + L-Isoleucine [extracellular] => ADP [cytosol] + Phosphate [cytosol] + H+ [cytosol] + L-Isoleucine [cytosol]

78. NADP transporter (rxn13360_c)
   NADP [extracellular] => NADP [cytosol]

79. ATP phosphohydrolase (polar-amino-acid-importing) (rxn05154_c), EC 3.6.3.21, 3.A.1.3.-
   H2O [cytosol] + ATP [cytosol] + L-Arginine [extracellular] => ADP [cytosol] + Phosphate [cytosol] + L-Arginine [cytosol] + H+ [cytosol]

80. nonpolar-amino-acid-transporting ATPase (rxn05168_c), EC 3.6.3.22
   H2O [cytosol] + ATP [cytosol] + L-Valine [extracellular] => ADP [cytosol] + Phosphate [cytosol] + H+ [cytosol] + L-Valine [cytosol]

81. chlorideion transport out via diffusion (rxn10473_c)
   Cl- [extracellular] => Cl- [cytosol]

82. spermidine transport via ABC system (rxn05175_c), EC 3.6.3.31
   H2O [cytosol] + ATP [cytosol] + Spermidine [extracellular] => ADP [cytosol] + Phosphate [cytosol] + H+ [cytosol] + Spermidine [cytosol]

83. Guanosine ion-coupled transport (rxn05204_c)
   H+ [extracellular] + Guanosine [extracellular] => H+ [cytosol] + Guanosine [cytosol]

84. NADH dehydrogenase (demethylmenaquinone-8 & 2.8 protons) (rxn10124_c), EC 1.6.5.3
   NAD [cytosol] + 2.8 H+ [extracellular] + 2-Demethylmenaquinol 8 [cytosol] => NADH [cytosol] + 3.8 H+ [cytosol] + 2-Demethylmenaquinone 8 [cytosol]

85. ATP phosphohydrolase (polar-amino-acid-importing) (rxn05151_c), EC 3.6.3.21
   H2O [cytosol] + ATP [cytosol] + L-Lysine [extracellular] => ADP [cytosol] + Phosphate [cytosol] + L-Lysine [cytosol] + H+ [cytosol]

86. calcium transport in/out via proton antiporter (rxn05514_c), EC 2.A.19.-.-
   Ca2+ [extracellular] + H+ [cytosol] => Ca2+ [cytosol] + H+ [extracellular]

87. Copper transport via ABC system (rxn10481_c)
   H2O [cytosol] + ATP [cytosol] + Cu2+ [extracellular] => ADP [cytosol] + Phosphate [cytosol] + Cu2+ [cytosol] + H+ [cytosol]
   Genes: 1050107_._3_._peg_._664

88. Copper-transporting ATPase (rxn05528_c), EC 3.6.3.-, 3.6.3.4, 3.A.3.-.-
   H2O [cytosol] + ATP [cytosol] + Cu2+ [cytosol] => ADP [cytosol] + Phosphate [cytosol] + Cu2+ [extracellular] + H+ [cytosol]
   Genes: 1050107_._3_._peg_._664

89. Mg2+-importing ATPase (rxn10571_c), EC 3.6.3.2, 7.2.2.m
   H2O [cytosol] + ATP [cytosol] + Mg [extracellular] => ADP [cytosol] + Phosphate [cytosol] + H+ [cytosol] + Mg [cytosol]

90. magnesium transport in/out via permease (no H+) (rxn05616_c), EC 1.A.35.-.-
   Mg [cytosol] <=> Mg [extracellular]
   Genes: 1050107_._3_._peg_._1682